One subsystem of 31800 (SBRG/Pseudomonas_putida_GEMs), a genome-scale metabolic model of an organism or community that the file does not name: 3 reactions and 4 genes.
The model file names no subsystems; reactions are grouped by the subsystem or pathway that their identifiers have in BiGG, VMH, KEGG or MetaCyc, so a group may be only a fragment of its pathway.

reaction | equation | compartment | EC | gene rule | PMID
Valine dehydrogenase | H2O + L-Isoleucine + Nicotinamide adenine dinucleotide <=> (S)-3-Methyl-2-oxopentanoate + H+ + Nicotinamide adenine dinucleotide - reduced + Ammonium | cytosol | 1.4.1.9 | PP_4617 | -
Histidinol phosphate transaminase | L-Glutamate + 3-(Imidazol-4-yl)-2-oxopropyl phosphate => 2-Oxoglutarate + L-Histidinol phosphate | cytosol | 2.6.1.9 | 31800_01756 or 12633_00997 | -
Tetrahydrodipicolinate acetyltransferase | Acetyl-CoA + H2O + 2,3,4,5-Tetrahydrodipicolinate => N Acetyl L 2 amino 6 oxopimelate + Coenzyme A | cytosol | 2.3.1.-, 2.3.1.89 | 12633_01081 | -

Subsystem: Amino acids and related molecules